One subsystem of bin64.mdl (vicru93/Community-scale-metabolic-modelling-in-AD), a genome-scale metabolic model of an organism or community that the file does not name: 52 reactions and 98 genes.
The model file names no subsystems; reactions are grouped by the subsystem or pathway that their identifiers have in BiGG, VMH, KEGG or MetaCyc, so a group may be only a fragment of its pathway.

1. XTP pyrophosphohydrolase, EC 3.6.1.19, 3.6.1.-, 3.6.1.66
   H2O + XTP => PPi + 2 H+ + XMP  (cytosol)
   Genes: bin64.fa_assembly.RAST.CDS.2366

2. Xanthosine-5'-phosphate:L-glutamine amido-ligase (AMP-forming), EC 6.3.5.2
   H2O + ATP + L-Glutamine + XMP => PPi + AMP + L-Glutamate + 3 H+ + GMP  (cytosol)
   Genes: bin64.fa_assembly.RAST.CDS.2350 or bin64.fa_assembly.RAST.CDS.2350

3. Guanosine 5'-monophosphate phosphohydrolase, EC 3.1.3.5
   H2O + GMP => Phosphate + Guanosine  (cytosol)
   Genes: bin64.fa_assembly.RAST.CDS.1646 or (bin64.fa_assembly.RAST.CDS.453_mRNA and bin64.fa_assembly.RAST.CDS.453) or (bin64.fa_assembly.RAST.CDS.1395_mRNA and bin64.fa_assembly.RAST.CDS.1395)

4. ATP:GMP phosphotransferase, EC 2.7.4.8
   ATP + H+ + GMP <=> ADP + GDP  (cytosol)
   Genes: bin64.fa_assembly.RAST.CDS.1705_mRNA and bin64.fa_assembly.RAST.CDS.1705

5. Xanthosine 5'-phosphate phosphohydrolase, EC 3.1.3.5
   H2O + XMP => Phosphate + Xanthosine  (cytosol)
   Genes: bin64.fa_assembly.RAST.CDS.1646 or (bin64.fa_assembly.RAST.CDS.453_mRNA and bin64.fa_assembly.RAST.CDS.453) or (bin64.fa_assembly.RAST.CDS.1395_mRNA and bin64.fa_assembly.RAST.CDS.1395)

6. IMP:NAD+ oxidoreductase, EC 1.1.1.205
   H2O + NAD + IMP <=> NADH + H+ + XMP  (cytosol)
   Genes: bin64.fa_assembly.RAST.CDS.323

7. guanosine-3',5'-bis(diphosphate) 3'-diphosphohydrolase, EC 3.1.7.2
   H2O + Guanosine 3',5'-bis(diphosphate) => PPi + GDP  (cytosol)
   Genes: bin64.fa_assembly.RAST.CDS.2249

8. ATP:AMP phosphotransferase, EC 2.7.4.3
   ATP + AMP + H+ <=> 2 ADP  (cytosol)
   Genes: bin64.fa_assembly.RAST.CDS.2378_mRNA and bin64.fa_assembly.RAST.CDS.2378

9. 2'-Deoxyguanosine 5'-triphosphate:oxydized-thioredoxin 2'-oxidoreductase, EC 1.17.4.2
   GTP + trdrd => H2O + dGTP + trdox  (cytosol)
   Genes: bin64.fa_assembly.RAST.CDS.606 and bin64.fa_assembly.RAST.CDS.606_mRNA

10. dGTP:pyruvate 2-O-phosphotransferase, EC 2.7.1.40
   Pyruvate + dGTP <=> Phosphoenolpyruvate + H+ + dGDP  (cytosol)
   Genes: bin64.fa_assembly.RAST.CDS.574_mRNA and bin64.fa_assembly.RAST.CDS.574

11. dATP:pyruvate 2-O-phosphotransferase, EC 2.7.1.40
   Pyruvate + dATP <=> Phosphoenolpyruvate + H+ + dADP  (cytosol)
   Genes: bin64.fa_assembly.RAST.CDS.574_mRNA and bin64.fa_assembly.RAST.CDS.574

12. ATP:dAMP phosphotransferase, EC 2.7.4.11, 2.7.4.3
   ATP + H+ + dAMP <=> ADP + dADP  (cytosol)
   Genes: bin64.fa_assembly.RAST.CDS.2378_mRNA and bin64.fa_assembly.RAST.CDS.2378

13. ATP:dADP phosphotransferase, EC 2.7.4.6
   ATP + dADP <=> ADP + dATP  (cytosol)
   Genes: bin64.fa_assembly.RAST.CDS.2790_mRNA and bin64.fa_assembly.RAST.CDS.2790

14. ATP:(d)GMP phosphotransferase, EC 2.7.4.12, 2.7.4.8
   ATP + H+ + dGMP <=> ADP + dGDP  (cytosol)
   Genes: bin64.fa_assembly.RAST.CDS.1705_mRNA and bin64.fa_assembly.RAST.CDS.1705

15. ATP:dGDP phosphotransferase, EC 2.7.4.6
   ATP + dGDP <=> ADP + dGTP  (cytosol)
   Genes: bin64.fa_assembly.RAST.CDS.2790_mRNA and bin64.fa_assembly.RAST.CDS.2790

16. 2'-Deoxyguanosine 5'-triphosphate diphosphohydrolase, EC 3.6.1.19, 3.6.1.-
   H2O + dGTP => PPi + 2 H+ + dGMP  (cytosol)
   Genes: bin64.fa_assembly.RAST.CDS.707

17. 2'-Deoxyguanosine 5'-monophosphate phosphohydrolase, EC 3.1.3.5
   H2O + dGMP => Phosphate + Deoxyguanosine  (cytosol)
   Genes: bin64.fa_assembly.RAST.CDS.1646 or (bin64.fa_assembly.RAST.CDS.453_mRNA and bin64.fa_assembly.RAST.CDS.453) or (bin64.fa_assembly.RAST.CDS.1395_mRNA and bin64.fa_assembly.RAST.CDS.1395)

18. 5-phosphoribosylamine:diphosphate phospho-alpha-D-ribosyltransferase (glutamate-amidating), EC 2.4.2.14
   H2O + L-Glutamine + PRPP => PPi + L-Glutamate + H+ + 5-Phosphoribosylamine  (cytosol)
   Genes: bin64.fa_assembly.RAST.CDS.1648 and bin64.fa_assembly.RAST.CDS.1589_mRNA and bin64.fa_assembly.RAST.CDS.1648_mRNA and bin64.fa_assembly.RAST.CDS.1589

19. 5-Phospho-D-ribosylamine:glycine ligase (ADP-forming), EC 6.3.4.13
   ATP + Glycine + 5-Phosphoribosylamine => ADP + Phosphate + H+ + GAR  (cytosol)
   Genes: bin64.fa_assembly.RAST.CDS.1995 and bin64.fa_assembly.RAST.CDS.1995_mRNA

20. 10-Formyltetrahydrofolate:5'-phosphoribosylglycinamide formyltransferase, EC 2.1.2.2
   10-Formyltetrahydrofolate + GAR <=> H+ + Tetrahydrofolate + N-Formyl-GAR  (cytosol)
   Genes: bin64.fa_assembly.RAST.CDS.1587_mRNA and bin64.fa_assembly.RAST.CDS.1587

21. 10-Formyltetrahydrofolate:5'-phosphoribosyl-5-amino-4-imidazolecarboxamide formyltransferase, EC 2.1.2.3
   10-Formyltetrahydrofolate + AICAR <=> Tetrahydrofolate + FAICAR  (cytosol)
   Genes: bin64.fa_assembly.RAST.CDS.1586

22. IMP 1,2-hydrolase (decyclizing), EC 3.5.4.10, 2.1.2.3
   H2O + IMP <=> FAICAR  (cytosol)
   Genes: bin64.fa_assembly.RAST.CDS.1586

23. 5'-Phosphoribosylformylglycinamide:L-glutamine amido-ligase (ADP-forming), EC 6.3.5.3
   H2O + ATP + L-Glutamine + N-Formyl-GAR => ADP + Phosphate + L-Glutamate + H+ + 5'-Phosphoribosylformylglycinamidine  (cytosol)
   Genes: bin64.fa_assembly.RAST.CDS.1149_mRNA and bin64.fa_assembly.RAST.CDS.1149 and bin64.fa_assembly.RAST.CDS.1150

24. 2-(Formamido)-N1-(5-phosphoribosyl)acetamidine cyclo-ligase (ADP-forming), EC 6.3.3.1
   ATP + 5'-Phosphoribosylformylglycinamidine => ADP + Phosphate + H+ + AIR  (cytosol)
   Genes: bin64.fa_assembly.RAST.CDS.1588 and bin64.fa_assembly.RAST.CDS.1588_mRNA

25. ATP:GDP phosphotransferase, EC 2.7.4.6
   ATP + GDP <=> ADP + GTP  (cytosol)
   Genes: bin64.fa_assembly.RAST.CDS.2790_mRNA and bin64.fa_assembly.RAST.CDS.2790

26. Adenosine 5'-monophosphate phosphohydrolase, EC 3.1.3.5
   H2O + AMP => Phosphate + Adenosine  (cytosol)
   Genes: bin64.fa_assembly.RAST.CDS.1646 or (bin64.fa_assembly.RAST.CDS.453_mRNA and bin64.fa_assembly.RAST.CDS.453)

27. Adenosine:phosphate alpha-D-ribosyltransferase, EC 2.4.2.1
   Phosphate + Adenosine => Adenine + Ribose 1-phosphate  (cytosol)

28. Adenine aminohydrolase, EC 3.5.4.2
   H2O + H+ + Adenine => NH3 + HYXN  (cytosol)
   Genes: bin64.fa_assembly.RAST.CDS.1859_mRNA and bin64.fa_assembly.RAST.CDS.1859

29. IMP:diphosphate phospho-D-ribosyltransferase, EC 2.4.2.8
   PRPP + HYXN => PPi + H+ + IMP  (cytosol)
   Genes: bin64.fa_assembly.RAST.CDS.2351 and bin64.fa_assembly.RAST.CDS.2351_mRNA

30. IMP:L-aspartate ligase (GDP-forming), EC 6.3.4.4
   GTP + L-Aspartate + IMP => Phosphate + GDP + 2 H+ + Adenylosuccinate  (cytosol)
   Genes: bin64.fa_assembly.RAST.CDS.828 and bin64.fa_assembly.RAST.CDS.828_mRNA

31. N6-(1,2-dicarboxyethyl)AMP AMP-lyase (fumarate-forming), EC 4.3.2.2
   Adenylosuccinate <=> AMP + Fumarate  (cytosol)
   Genes: bin64.fa_assembly.RAST.CDS.1591 or bin64.fa_assembly.RAST.CDS.1591

32. 1-(5'-Phosphoribosyl)-5-amino-4-(N-succinocarboxamide)-imidazole AMP-lyase, EC 4.3.2.2
   SAICAR <=> H+ + Fumarate + AICAR  (cytosol)
   Genes: bin64.fa_assembly.RAST.CDS.1591

33. Inosine 5'-monophosphate phosphohydrolase, EC 3.1.3.5, 3.1.3.99
   H2O + IMP => Phosphate + Inosine  (cytosol)
   Genes: bin64.fa_assembly.RAST.CDS.1646 or (bin64.fa_assembly.RAST.CDS.453_mRNA and bin64.fa_assembly.RAST.CDS.453) or (bin64.fa_assembly.RAST.CDS.1395_mRNA and bin64.fa_assembly.RAST.CDS.1395)

34. hypoxanthine:NAD+ oxidoreductase, EC 1.17.1.4
   H2O + NAD + HYXN <=> NADH + H+ + XAN  (cytosol)
   Genes: bin64.fa_assembly.RAST.CDS.1108 and bin64.fa_assembly.RAST.CDS.2115_mRNA and bin64.fa_assembly.RAST.CDS.2153 and bin64.fa_assembly.RAST.CDS.2681 and bin64.fa_assembly.RAST.CDS.995_mRNA and bin64.fa_assembly.RAST.CDS.1989 and bin64.fa_assembly.RAST.CDS.1883_mRNA and bin64.fa_assembly.RAST.CDS.1106_mRNA and bin64.fa_assembly.RAST.CDS.1988_mRNA and bin64.fa_assembly.RAST.CDS.2682 and bin64.fa_assembly.RAST.CDS.1675 and bin64.fa_assembly.RAST.CDS.2153_mRNA and bin64.fa_assembly.RAST.CDS.1107_mRNA and bin64.fa_assembly.RAST.CDS.2683_mRNA and bin64.fa_assembly.RAST.CDS.991 and bin64.fa_assembly.RAST.CDS.2683 and bin64.fa_assembly.RAST.CDS.2681_mRNA and bin64.fa_assembly.RAST.CDS.994_mRNA and bin64.fa_assembly.RAST.CDS.989 and bin64.fa_assembly.RAST.CDS.994 and bin64.fa_assembly.RAST.CDS.1988 and bin64.fa_assembly.RAST.CDS.991_mRNA and bin64.fa_assembly.RAST.CDS.1676 and bin64.fa_assembly.RAST.CDS.1107 and bin64.fa_assembly.RAST.CDS.2361_mRNA and bin64.fa_assembly.RAST.CDS.1989_mRNA and bin64.fa_assembly.RAST.CDS.2661 and bin64.fa_assembly.RAST.CDS.990_mRNA and bin64.fa_assembly.RAST.CDS.2152 and bin64.fa_assembly.RAST.CDS.2682_mRNA and bin64.fa_assembly.RAST.CDS.1405 and bin64.fa_assembly.RAST.CDS.989_mRNA and bin64.fa_assembly.RAST.CDS.1676_mRNA and bin64.fa_assembly.RAST.CDS.2115 and bin64.fa_assembly.RAST.CDS.1883 and bin64.fa_assembly.RAST.CDS.2152_mRNA and bin64.fa_assembly.RAST.CDS.2361 and bin64.fa_assembly.RAST.CDS.1675_mRNA and bin64.fa_assembly.RAST.CDS.990 and bin64.fa_assembly.RAST.CDS.995 and bin64.fa_assembly.RAST.CDS.996_mRNA and bin64.fa_assembly.RAST.CDS.1405_mRNA and bin64.fa_assembly.RAST.CDS.996 and bin64.fa_assembly.RAST.CDS.1108_mRNA and bin64.fa_assembly.RAST.CDS.1106

35. xanthine:NAD+ oxidoreductase, EC 1.1.1.204, 1.17.1.4
   H2O + NAD + XAN => NADH + H+ + Urate  (cytosol)
   Genes: bin64.fa_assembly.RAST.CDS.1108 and bin64.fa_assembly.RAST.CDS.2115_mRNA and bin64.fa_assembly.RAST.CDS.2153 and bin64.fa_assembly.RAST.CDS.2681 and bin64.fa_assembly.RAST.CDS.995_mRNA and bin64.fa_assembly.RAST.CDS.1989 and bin64.fa_assembly.RAST.CDS.1883_mRNA and bin64.fa_assembly.RAST.CDS.1106_mRNA and bin64.fa_assembly.RAST.CDS.1987 and bin64.fa_assembly.RAST.CDS.1988_mRNA and bin64.fa_assembly.RAST.CDS.2682 and bin64.fa_assembly.RAST.CDS.1675 and bin64.fa_assembly.RAST.CDS.2153_mRNA and bin64.fa_assembly.RAST.CDS.1107_mRNA and bin64.fa_assembly.RAST.CDS.2683_mRNA and bin64.fa_assembly.RAST.CDS.991 and bin64.fa_assembly.RAST.CDS.2683 and bin64.fa_assembly.RAST.CDS.2681_mRNA and bin64.fa_assembly.RAST.CDS.994_mRNA and bin64.fa_assembly.RAST.CDS.989 and bin64.fa_assembly.RAST.CDS.994 and bin64.fa_assembly.RAST.CDS.1988 and bin64.fa_assembly.RAST.CDS.991_mRNA and bin64.fa_assembly.RAST.CDS.1676 and bin64.fa_assembly.RAST.CDS.1987_mRNA and bin64.fa_assembly.RAST.CDS.1107 and bin64.fa_assembly.RAST.CDS.2361_mRNA and bin64.fa_assembly.RAST.CDS.1989_mRNA and bin64.fa_assembly.RAST.CDS.2661 and bin64.fa_assembly.RAST.CDS.990_mRNA and bin64.fa_assembly.RAST.CDS.2152 and bin64.fa_assembly.RAST.CDS.2682_mRNA and bin64.fa_assembly.RAST.CDS.1405 and bin64.fa_assembly.RAST.CDS.989_mRNA and bin64.fa_assembly.RAST.CDS.1676_mRNA and bin64.fa_assembly.RAST.CDS.2115 and bin64.fa_assembly.RAST.CDS.1883 and bin64.fa_assembly.RAST.CDS.2152_mRNA and bin64.fa_assembly.RAST.CDS.2361 and bin64.fa_assembly.RAST.CDS.1675_mRNA and bin64.fa_assembly.RAST.CDS.990 and bin64.fa_assembly.RAST.CDS.995 and bin64.fa_assembly.RAST.CDS.996_mRNA and bin64.fa_assembly.RAST.CDS.1405_mRNA and bin64.fa_assembly.RAST.CDS.996 and bin64.fa_assembly.RAST.CDS.1108_mRNA and bin64.fa_assembly.RAST.CDS.1106

36. GMP:diphosphate 5-phospho-alpha-D-ribosyltransferase, EC 2.4.2.22, 2.4.2.8, 2.4.2.7
   PRPP + Guanine => PPi + H+ + GMP  (cytosol)
   Genes: bin64.fa_assembly.RAST.CDS.2351 and bin64.fa_assembly.RAST.CDS.2351_mRNA

37. 5-carboxyamino-1-(5-phospho-D-ribosyl)imidazole carboxymutase, EC 5.4.99.18
   5-phosphoribosyl-5-carboxyaminoimidazole <=> 5'-Phosphoribosyl-4-carboxy-5-aminoimidazole  (cytosol)
   Genes: bin64.fa_assembly.RAST.CDS.1592_mRNA and bin64.fa_assembly.RAST.CDS.1592

38. 1-(5-Phosphoribosyl)-5-amino-4-carboxyimidazole:L-aspartate ligase (ADP-forming), EC 6.3.2.6
   ATP + L-Aspartate + 5'-Phosphoribosyl-4-carboxy-5-aminoimidazole => ADP + Phosphate + H+ + SAICAR  (cytosol)
   Genes: bin64.fa_assembly.RAST.CDS.1590 and bin64.fa_assembly.RAST.CDS.2495_mRNA and bin64.fa_assembly.RAST.CDS.2495 and bin64.fa_assembly.RAST.CDS.1590_mRNA

39. ATP:IDP phosphotransferase, EC 2.7.4.6
   ATP + IDP <=> ADP + ITP  (cytosol)
   Genes: bin64.fa_assembly.RAST.CDS.2790_mRNA and bin64.fa_assembly.RAST.CDS.2790

40. Inosine 5'-triphosphate pyrophosphohydrolase, EC 3.6.1.19, 3.6.1.8, 3.6.1.-
   H2O + ITP => PPi + 2 H+ + IMP  (cytosol)
   Genes: bin64.fa_assembly.RAST.CDS.2366

41. ADPribose ribophosphohydrolase, EC 3.6.1.13, 3.6.1.21, 3.6.1.-, 3.6.1.53
   H2O + ADPribose => AMP + 2 H+ + ribose-5-phosphate  (cytosol)
   Genes: bin64.fa_assembly.RAST.CDS.1167 and bin64.fa_assembly.RAST.CDS.1167_mRNA

42. GTP:pyruvate 2-O-phosphotransferase, EC 2.7.1.40
   Pyruvate + GTP => GDP + Phosphoenolpyruvate + H+  (cytosol)
   Genes: bin64.fa_assembly.RAST.CDS.574_mRNA and bin64.fa_assembly.RAST.CDS.574

43. ATP:GTP 3'-diphosphotransferase, EC 2.7.6.5
   ATP + GTP => AMP + 2 H+ + Guanosine 5'-triphosphate,3'-diphosphate  (cytosol)
   Genes: bin64.fa_assembly.RAST.CDS.2249

44. GTP phosphohydrolase (vesicle-releasing), EC 3.6.5.2, 3.6.5.5, 3.6.5.1, 3.6.5.4, 3.6.5.3, 3.6.1.5, 3.6.1.15, 3.6.5.6
   H2O + GTP => Phosphate + GDP + H+  (cytosol)
   Genes: bin64.fa_assembly.RAST.CDS.7_mRNA and bin64.fa_assembly.RAST.CDS.7

45. 2'-Deoxyadenosine 5'-monophosphate phosphohydrolase, EC 3.1.3.5
   H2O + dAMP => Phosphate + Deoxyadenosine  (cytosol)
   Genes: bin64.fa_assembly.RAST.CDS.1646 or (bin64.fa_assembly.RAST.CDS.453_mRNA and bin64.fa_assembly.RAST.CDS.453) or (bin64.fa_assembly.RAST.CDS.1395_mRNA and bin64.fa_assembly.RAST.CDS.1395)

46. GTP diphosphohydrolase (diphosphate-forming), EC 3.6.1.19, 3.6.1.8
   H2O + GTP => PPi + 2 H+ + GMP  (cytosol)
   Genes: bin64.fa_assembly.RAST.CDS.707

47. ATP diphosphohydrolase (diphosphate-forming), EC 3.6.1.8
   H2O + ATP => PPi + AMP + 2 H+  (cytosol)
   Genes: bin64.fa_assembly.RAST.CDS.707

48. ATP:dIDP phosphotransferase, EC 2.7.4.6
   ATP + dIDP <=> ADP + dITP  (cytosol)
   Genes: bin64.fa_assembly.RAST.CDS.2790_mRNA and bin64.fa_assembly.RAST.CDS.2790

49. 2'-Deoxyinosine-5'-triphosphate pyrophosphohydrolase, EC 3.6.1.19, 3.6.1.-
   H2O + dITP => PPi + 2 H+ + dIMP  (cytosol)
   Genes: bin64.fa_assembly.RAST.CDS.2366

50. 2'-Deoxyadenosine 5'-triphosphate:oxydized-thioredoxin 2'-oxidoreductase, EC 1.17.4.2
   ATP + trdrd => H2O + dATP + trdox  (cytosol)
   Genes: bin64.fa_assembly.RAST.CDS.606 and bin64.fa_assembly.RAST.CDS.606_mRNA

51. rxn04457
   5-Hydroxy-2-oxo-4-ureido-2,5-dihydro-1H-imidazole-5-carboxylate => CO2 + (R)-Allantoin  (cytosol)

52. ATP hydrolysis, EC 3.6.4.2, 3.6.3.46, 3.6.3.19, 3.6.3.54, 3.6.4.8, 3.6.3.15, 3.6.3.37, 3.6.3.38, 3.6.3.43, 3.6.3.50, 3.6.3.7, 3.6.1.8, 3.6.3.12, 3.6.4.12, 3.6.3.26, 3.6.3.41, 3.6.3.29, 3.6.3.33, 3.6.3.1, 3.6.1.3, 3.6.3.4, 3.6.3.25, 3.6.3.21, 3.6.3.42, 3.6.3.23, 3.6.3.47, 3.6.1.5, 3.6.4.13, 3.6.3.39, 3.6.3.9, 3.6.3.11, 3.6.3.48, 3.6.3.55, 3.6.4.1, 3.6.4.4, 3.6.3.10, 3.6.3.52, 3.6.3.5, 3.6.3.16, 3.6.3.17, 3.6.4.3, 3.6.4.7, 3.6.3.22, 3.6.4.10, 3.6.3.20, 3.6.3.34, 3.6.3.53, 3.6.3.27, 3.6.3.2, 3.6.3.31, 3.6.3.40, 3.6.3.24, 3.6.3.35, 3.6.3.44, 3.6.3.18, 3.6.3.14, 3.6.3.6, 3.6.4.6, 3.6.3.32, 3.6.3.30, 3.6.3.51, 3.6.3.28, 3.6.3.36, 3.6.4.9, 3.6.4.11, 3.6.3.3, 3.6.4.5, 3.6.1.15, 3.6.3.8, 3.6.3.49
   ATP + H2O => ADP + Phosphate + H+  (cytosol)

Genes: bin64.fa_assembly.RAST.CDS.2351, bin64.fa_assembly.RAST.CDS.2351_mRNA, bin64.fa_assembly.RAST.CDS.1591, bin64.fa_assembly.RAST.CDS.1108, bin64.fa_assembly.RAST.CDS.2115_mRNA, bin64.fa_assembly.RAST.CDS.2153, bin64.fa_assembly.RAST.CDS.2681, bin64.fa_assembly.RAST.CDS.995_mRNA, bin64.fa_assembly.RAST.CDS.1989, bin64.fa_assembly.RAST.CDS.1883_mRNA, bin64.fa_assembly.RAST.CDS.1106_mRNA, bin64.fa_assembly.RAST.CDS.1988_mRNA, bin64.fa_assembly.RAST.CDS.2682, bin64.fa_assembly.RAST.CDS.1675, bin64.fa_assembly.RAST.CDS.2153_mRNA, bin64.fa_assembly.RAST.CDS.1107_mRNA, bin64.fa_assembly.RAST.CDS.2683_mRNA, bin64.fa_assembly.RAST.CDS.991, bin64.fa_assembly.RAST.CDS.2683, bin64.fa_assembly.RAST.CDS.2681_mRNA, bin64.fa_assembly.RAST.CDS.994_mRNA, bin64.fa_assembly.RAST.CDS.989, bin64.fa_assembly.RAST.CDS.994, bin64.fa_assembly.RAST.CDS.1988, bin64.fa_assembly.RAST.CDS.991_mRNA, bin64.fa_assembly.RAST.CDS.1676, bin64.fa_assembly.RAST.CDS.1107, bin64.fa_assembly.RAST.CDS.2361_mRNA, bin64.fa_assembly.RAST.CDS.1989_mRNA, bin64.fa_assembly.RAST.CDS.2661, bin64.fa_assembly.RAST.CDS.990_mRNA, bin64.fa_assembly.RAST.CDS.2152, bin64.fa_assembly.RAST.CDS.2682_mRNA, bin64.fa_assembly.RAST.CDS.1405, bin64.fa_assembly.RAST.CDS.989_mRNA, bin64.fa_assembly.RAST.CDS.1676_mRNA, bin64.fa_assembly.RAST.CDS.2115, bin64.fa_assembly.RAST.CDS.1883, bin64.fa_assembly.RAST.CDS.2152_mRNA, bin64.fa_assembly.RAST.CDS.2361, bin64.fa_assembly.RAST.CDS.1675_mRNA, bin64.fa_assembly.RAST.CDS.990, bin64.fa_assembly.RAST.CDS.995, bin64.fa_assembly.RAST.CDS.996_mRNA, bin64.fa_assembly.RAST.CDS.1405_mRNA, bin64.fa_assembly.RAST.CDS.996, bin64.fa_assembly.RAST.CDS.1108_mRNA, bin64.fa_assembly.RAST.CDS.1106, bin64.fa_assembly.RAST.CDS.2366, bin64.fa_assembly.RAST.CDS.2249, bin64.fa_assembly.RAST.CDS.2378_mRNA, bin64.fa_assembly.RAST.CDS.2378, bin64.fa_assembly.RAST.CDS.1859_mRNA, bin64.fa_assembly.RAST.CDS.1859, bin64.fa_assembly.RAST.CDS.1646, bin64.fa_assembly.RAST.CDS.453_mRNA, bin64.fa_assembly.RAST.CDS.453, bin64.fa_assembly.RAST.CDS.1395_mRNA, bin64.fa_assembly.RAST.CDS.1395, bin64.fa_assembly.RAST.CDS.574_mRNA, bin64.fa_assembly.RAST.CDS.574, bin64.fa_assembly.RAST.CDS.2350, bin64.fa_assembly.RAST.CDS.606, bin64.fa_assembly.RAST.CDS.606_mRNA, bin64.fa_assembly.RAST.CDS.1987, bin64.fa_assembly.RAST.CDS.1987_mRNA, bin64.fa_assembly.RAST.CDS.1648, bin64.fa_assembly.RAST.CDS.1589_mRNA, bin64.fa_assembly.RAST.CDS.1648_mRNA, bin64.fa_assembly.RAST.CDS.1589, bin64.fa_assembly.RAST.CDS.2790_mRNA, bin64.fa_assembly.RAST.CDS.2790, bin64.fa_assembly.RAST.CDS.828, bin64.fa_assembly.RAST.CDS.828_mRNA, bin64.fa_assembly.RAST.CDS.1705_mRNA, bin64.fa_assembly.RAST.CDS.1705, bin64.fa_assembly.RAST.CDS.1590, bin64.fa_assembly.RAST.CDS.2495_mRNA, bin64.fa_assembly.RAST.CDS.2495, bin64.fa_assembly.RAST.CDS.1590_mRNA, bin64.fa_assembly.RAST.CDS.1586, bin64.fa_assembly.RAST.CDS.1592_mRNA, bin64.fa_assembly.RAST.CDS.1592, bin64.fa_assembly.RAST.CDS.1167, bin64.fa_assembly.RAST.CDS.1167_mRNA, bin64.fa_assembly.RAST.CDS.1995, bin64.fa_assembly.RAST.CDS.1995_mRNA, bin64.fa_assembly.RAST.CDS.1588, bin64.fa_assembly.RAST.CDS.1588_mRNA, bin64.fa_assembly.RAST.CDS.323, bin64.fa_assembly.RAST.CDS.7_mRNA, bin64.fa_assembly.RAST.CDS.7, bin64.fa_assembly.RAST.CDS.707, bin64.fa_assembly.RAST.CDS.1149_mRNA, bin64.fa_assembly.RAST.CDS.1149, bin64.fa_assembly.RAST.CDS.1150, bin64.fa_assembly.RAST.CDS.1587_mRNA, bin64.fa_assembly.RAST.CDS.1587

Subsystem: Purine metabolism